One subsystem of 138677.3 (emmamglass/Bacterial_Pathogens_GENRE_Database), a genome-scale metabolic model of Chlamydia pneumoniae J138: 4 reactions and 5 genes.
The model file names no subsystems; reactions are grouped by the subsystem or pathway that their identifiers have in BiGG, VMH, KEGG or MetaCyc, so a group may be only a fragment of its pathway.
Gene identifiers with a prefix, such as cpj:CPj0921, appear to be sequence matches in KEGG and can belong to other species.

reaction | equation | compartment | EC | gene rule | PMID
Acyl-Coa:1-Acyl-Sn-Glycerol-3-Phosphate 2-O-Acyltransferase | 1,2-diacyl-sn-glycerol 3-phosphate + CoA + 2 H+ <-> 1-Acyl-sn-glycerol 3-phosphate + Acyl-CoA | cytosol | 2.3.1.51 | cpj:CPj0921 or cpn:CPn0569 | -
acyl-CoA:sn-glycerol-3-phosphate 1-O-acyltransferase | H+ + Glycerol-3-phosphate + Acyl-CoA <-> CoA + 1-Acyl-sn-glycerol 3-phosphate | cytosol | 2.3.1.15 | cpn:CPn0958 or cpn:CPn0962 | -
Diacylglycerol Acylhydrolase | 1,2-Diacyl-sn-glycerol + H2O <-> Carboxylic acid + Glyceride + H+ | cytosol | 3.1.1.3, 3.1.1.79 | rmb:K529_010370 | -
Triacylglycerol acylhydrolase | Triglyceride + H2O <-> 1,2-Diacyl-sn-glycerol + Fatty acid + H+ | cytosol | 3.1.1.3 | rmb:K529_010370 | -

Subsystem: Glycerolipid metabolism